community_ESG (SophiaSantos/DesignOptimizationMicrobialCommunities): Reactions with no subsystem (part 7 of 12)
Organism: an organism or community that the file does not name
1511 reactions.

reaction | equation | compartment | EC | gene rule | PMID
R07306__cytop_paerophilum: GTP + 3 H2O <=> 2-Amino-5-formylamino-6-(5-phospho-D-ribosylamino)pyrimidin-4(3H)-one + 2 Orthophosphate (paerophilum) | GTP (paerophilum) + 3 H2O (paerophilum) <=> 2 Orthophosphate (paerophilum) + 2-Amino-5-formylamino-6-(5-phospho-D-ribosylamino)pyrimidin-4(3H)-one (paerophilum) | cytoplasmic (paerophilum) | - | - | -
R09374__cytop_paerophilum: 2-Amino-5-formylamino-6-(5-phospho-D-ribosylamino)pyrimidin-4(3H)-one + H2O <=> 2,5-Diamino-6-(5-phospho-D-ribosylamino)pyrimidin-4(3H)-one + Formate (paerophilum) | 2-Amino-5-formylamino-6-(5-phospho-D-ribosylamino)pyrimidin-4(3H)-one (paerophilum) + H2O (paerophilum) <=> 2,5-Diamino-6-(5-phospho-D-ribosylamino)pyrimidin-4(3H)-one (paerophilum) + Formate (paerophilum) | cytoplasmic (paerophilum) | - | - | -
R09376__cytop_paerophilum: 2,5-Diamino-6-(5-phospho-D-ribosylamino)pyrimidin-4(3H)-one + NADPH + H+ <=> 2,5-Diamino-6-(5-phospho-D-ribitylamino)pyrimidin-4(3H)-one + NADP+ (paerophilum) | 2,5-Diamino-6-(5-phospho-D-ribosylamino)pyrimidin-4(3H)-one (paerophilum) + NADPH (paerophilum) + H+ (paerophilum) <=> NADP+ (paerophilum) + 2,5-Diamino-6-(5-phospho-D-ribitylamino)pyrimidin-4(3H)-one (paerophilum) | cytoplasmic (paerophilum) | - | - | -
R09375__cytop_paerophilum: 2,5-Diamino-6-(5-phospho-D-ribosylamino)pyrimidin-4(3H)-one + NADH + H+ <=> 2,5-Diamino-6-(5-phospho-D-ribitylamino)pyrimidin-4(3H)-one + NAD+ (paerophilum) | 2,5-Diamino-6-(5-phospho-D-ribosylamino)pyrimidin-4(3H)-one (paerophilum) + NADH (paerophilum) + H+ (paerophilum) <=> NAD+ (paerophilum) + 2,5-Diamino-6-(5-phospho-D-ribitylamino)pyrimidin-4(3H)-one (paerophilum) | cytoplasmic (paerophilum) | - | - | -
R01158__cytop_paerophilum: L-Histidinol + 2 NAD+ + H2O <=> L-Histidine + 2 NADH + 2 H+ (paerophilum) | L-Histidinol (paerophilum) + 2 NAD+ (paerophilum) + H2O (paerophilum) <=> L-Histidine (paerophilum) + 2 NADH (paerophilum) + 2 H+ (paerophilum) | cytoplasmic (paerophilum) | - | - | -
R04859__cytop_paerophilum: O-Acetyl-L-serine + Thiosulfate + Thioredoxin + H+ => L-Cysteine + Sulfite + Thioredoxin disulfide + Acetate (paerophilum) | O-Acetyl-L-serine (paerophilum) + Thiosulfate (paerophilum) + Thioredoxin (paerophilum) + H+ (paerophilum) => L-Cysteine (paerophilum) + Acetate (paerophilum) + Sulfite (paerophilum) + Thioredoxin disulfide (paerophilum) | cytoplasmic (paerophilum) | - | - | -
R00782__cytop_paerophilum: L-Cysteine + H2O => Hydrogen sulfide + Pyruvate + Ammonia (paerophilum) | L-Cysteine (paerophilum) + H2O (paerophilum) => Ammonia (paerophilum) + Pyruvate (paerophilum) + Hydrogen sulfide (paerophilum) | cytoplasmic (paerophilum) | - | - | -
R00891__cytop_paerophilum: L-Serine + Hydrogen sulfide <=> L-Cysteine + H2O (paerophilum) | L-Serine (paerophilum) + Hydrogen sulfide (paerophilum) <=> L-Cysteine (paerophilum) + H2O (paerophilum) | cytoplasmic (paerophilum) | - | - | -
R00895__cytop_paerophilum: L-Cysteine + 2-Oxoglutarate <=> Mercaptopyruvate + L-Glutamate (paerophilum) | L-Cysteine (paerophilum) + 2-Oxoglutarate (paerophilum) <=> Mercaptopyruvate (paerophilum) + L-Glutamate (paerophilum) | cytoplasmic (paerophilum) | - | - | -
R00355__cytop_paerophilum: L-Aspartate + 2-Oxoglutarate <=> Oxaloacetate + L-Glutamate (paerophilum) | L-Aspartate (paerophilum) + 2-Oxoglutarate (paerophilum) <=> Oxaloacetate (paerophilum) + L-Glutamate (paerophilum) | cytoplasmic (paerophilum) | - | - | -
R00243__cytop_paerophilum: L-Glutamate + NAD+ + H2O <=> 2-Oxoglutarate + Ammonia + NADH + H+ (paerophilum) | NAD+ (paerophilum) + L-Glutamate (paerophilum) + H2O (paerophilum) <=> Ammonia (paerophilum) + NADH (paerophilum) + 2-Oxoglutarate (paerophilum) + H+ (paerophilum) | cytoplasmic (paerophilum) | - | - | -
R00114__cytop_paerophilum: 2 L-Glutamate + NADP+ <=> L-Glutamine + 2-Oxoglutarate + NADPH + H+ (paerophilum) | NADP+ (paerophilum) + 2 L-Glutamate (paerophilum) <=> L-Glutamine (paerophilum) + NADPH (paerophilum) + 2-Oxoglutarate (paerophilum) + H+ (paerophilum) | cytoplasmic (paerophilum) | - | - | -
R00271__cytop_paerophilum: H2O + Acetyl-CoA + 2-Oxoglutarate => CoA + (R)-2-Hydroxybutane-1,2,4-tricarboxylate (paerophilum) | H2O (paerophilum) + Acetyl-CoA (paerophilum) + 2-Oxoglutarate (paerophilum) => (R)-2-Hydroxybutane-1,2,4-tricarboxylate (paerophilum) + CoA (paerophilum) | cytoplasmic (paerophilum) | - | - | -
R03444__cytop_paerophilum: (R)-2-Hydroxybutane-1,2,4-tricarboxylate <=> (Z)-But-1-ene-1,2,4-tricarboxylate + H2O (paerophilum) | (R)-2-Hydroxybutane-1,2,4-tricarboxylate (paerophilum) <=> (Z)-But-1-ene-1,2,4-tricarboxylate (paerophilum) + H2O (paerophilum) | cytoplasmic (paerophilum) | - | - | -
R04371__cytop_paerophilum: H2O + (Z)-But-1-ene-1,2,4-tricarboxylate <=> Homoisocitrate (paerophilum) | (Z)-But-1-ene-1,2,4-tricarboxylate (paerophilum) + H2O (paerophilum) <=> Homoisocitrate (paerophilum) | cytoplasmic (paerophilum) | - | - | -
R04862__cytop_paerophilum: Homoisocitrate + NAD+ <=> Oxaloglutarate + NADH + H+ (paerophilum) | NAD+ (paerophilum) + Homoisocitrate (paerophilum) <=> Oxaloglutarate (paerophilum) + NADH (paerophilum) + H+ (paerophilum) | cytoplasmic (paerophilum) | - | - | -
R00575__cytop_paerophilum: 2 ATP + H2O + L-Glutamine + H+ + HCO3- => Orthophosphate + 2 ADP + L-Glutamate + Carbamoyl phosphate (paerophilum) | L-Glutamine (paerophilum) + 2 ATP (paerophilum) + H2O (paerophilum) + HCO3- (paerophilum) + H+ (paerophilum) => 2 ADP (paerophilum) + Orthophosphate (paerophilum) + L-Glutamate (paerophilum) + Carbamoyl phosphate (paerophilum) | cytoplasmic (paerophilum) | - | - | -
R04208__cytop_paerophilum: ATP + 2-(Formamido)-N1-(5'-phosphoribosyl)acetamidine <=> ADP + Orthophosphate + Aminoimidazole ribotide (paerophilum) | ATP (paerophilum) + 2-(Formamido)-N1-(5'-phosphoribosyl)acetamidine (paerophilum) <=> ADP (paerophilum) + Orthophosphate (paerophilum) + Aminoimidazole ribotide (paerophilum) | cytoplasmic (paerophilum) | - | - | -
R03472__cytop_paerophilum: Aminoimidazole ribotide + S-Adenosyl-L-methionine => 4-Amino-2-methyl-5-(phosphooxymethyl)pyrimidine + 5'-Deoxyadenosine + L-Methionine + Formate + CO (paerophilum) | S-Adenosyl-L-methionine (paerophilum) + Aminoimidazole ribotide (paerophilum) => 5'-Deoxyadenosine (paerophilum) + L-Methionine (paerophilum) + CO (paerophilum) + 4-Amino-2-methyl-5-(phosphooxymethyl)pyrimidine (paerophilum) + Formate (paerophilum) | cytoplasmic (paerophilum) | - | - | -
R04509__cytop_paerophilum: ATP + 4-Amino-2-methyl-5-(phosphooxymethyl)pyrimidine <=> ADP + 4-Amino-5-hydroxymethyl-2-methylpyrimidine diphosphate (paerophilum) | ATP (paerophilum) + 4-Amino-2-methyl-5-(phosphooxymethyl)pyrimidine (paerophilum) <=> 4-Amino-5-hydroxymethyl-2-methylpyrimidine diphosphate (paerophilum) + ADP (paerophilum) | cytoplasmic (paerophilum) | - | - | -
R03471__cytop_paerophilum: ATP + 4-Amino-5-hydroxymethyl-2-methylpyrimidine <=> ADP + 4-Amino-2-methyl-5-(phosphooxymethyl)pyrimidine (paerophilum) | ATP (paerophilum) + 4-Amino-5-hydroxymethyl-2-methylpyrimidine (paerophilum) <=> ADP (paerophilum) + 4-Amino-2-methyl-5-(phosphooxymethyl)pyrimidine (paerophilum) | cytoplasmic (paerophilum) | - | - | -
R00276__cytop_paerophilum: 3 H2O + CO => CO2 + Hydrogen peroxide + 4 H+ (paerophilum) | CO (paerophilum) + 3 H2O (paerophilum) => CO2 (paerophilum) + Hydrogen peroxide (paerophilum) + 4 H+ (paerophilum) | cytoplasmic (paerophilum) | - | - | -
R02413__cytop_paerophilum: 3-Dehydroshikimate + NADPH + H+ <=> NADP+ + Shikimate (paerophilum) | 3-Dehydroshikimate (paerophilum) + NADPH (paerophilum) + H+ (paerophilum) <=> Shikimate (paerophilum) + NADP+ (paerophilum) | cytoplasmic (paerophilum) | - | - | -
R00104__cytop_paerophilum: ATP + NAD+ <=> ADP + NADP+ (paerophilum) | ATP (paerophilum) + NAD+ (paerophilum) <=> NADP+ (paerophilum) + ADP (paerophilum) | cytoplasmic (paerophilum) | - | - | -
R03051__cytop_paerophilum: 2-Acetolactate + NADPH + H+ <=> 2,3-Dihydroxy-3-methylbutanoate + NADP+ (paerophilum) | 2-Acetolactate (paerophilum) + NADPH (paerophilum) + H+ (paerophilum) <=> 2,3-Dihydroxy-3-methylbutanoate (paerophilum) + NADP+ (paerophilum) | cytoplasmic (paerophilum) | - | - | -
R01209__cytop_paerophilum: 2,3-Dihydroxy-3-methylbutanoate => 3-Methyl-2-oxobutanoic acid + H2O (paerophilum) | 2,3-Dihydroxy-3-methylbutanoate (paerophilum) => H2O (paerophilum) + 3-Methyl-2-oxobutanoic acid (paerophilum) | cytoplasmic (paerophilum) | - | - | -
R01224__cytop_paerophilum: NADPH + H+ + 5,10-Methylenetetrahydrofolate <=> NADP+ + 5-Methyltetrahydrofolate (paerophilum) | 5,10-Methylenetetrahydrofolate (paerophilum) + NADPH (paerophilum) + H+ (paerophilum) <=> NADP+ (paerophilum) + 5-Methyltetrahydrofolate (paerophilum) | cytoplasmic (paerophilum) | - | - | -
R02016__cytop_paerophilum: Thioredoxin + NADP+ <=> Thioredoxin disulfide + NADPH + H+ (paerophilum) | NADP+ (paerophilum) + Thioredoxin (paerophilum) <=> NADPH (paerophilum) + Thioredoxin disulfide (paerophilum) + H+ (paerophilum) | cytoplasmic (paerophilum) | - | - | -
R12185__cytop_paerophilum: Ammonia + H+ + HCO3- <=> H2O + Carbamate (paerophilum) | Ammonia (paerophilum) + HCO3- (paerophilum) + H+ (paerophilum) <=> Carbamate (paerophilum) + H2O (paerophilum) | cytoplasmic (paerophilum) | - | - | -
R00178__cytop_paerophilum: S-Adenosyl-L-methionine + H+ => CO2 + S-Adenosylmethioninamine (paerophilum) | S-Adenosyl-L-methionine (paerophilum) + H+ (paerophilum) => CO2 (paerophilum) + S-Adenosylmethioninamine (paerophilum) | cytoplasmic (paerophilum) | - | - | -
R04326__cytop_paerophilum: 5,10-Methenyltetrahydrofolate + H2O + 5'-Phosphoribosylglycinamide <=> H+ + Tetrahydrofolate + 5'-Phosphoribosyl-N-formylglycinamide (paerophilum) | 5'-Phosphoribosylglycinamide (paerophilum) + 5,10-Methenyltetrahydrofolate (paerophilum) + H2O (paerophilum) <=> Tetrahydrofolate (paerophilum) + 5'-Phosphoribosyl-N-formylglycinamide (paerophilum) + H+ (paerophilum) | cytoplasmic (paerophilum) | - | - | -
R04463__cytop_paerophilum: ATP + 5'-Phosphoribosyl-N-formylglycinamide + L-Glutamine + H2O => ADP + Orthophosphate + 2-(Formamido)-N1-(5'-phosphoribosyl)acetamidine + L-Glutamate (paerophilum) | L-Glutamine (paerophilum) + 5'-Phosphoribosyl-N-formylglycinamide (paerophilum) + ATP (paerophilum) + H2O (paerophilum) => ADP (paerophilum) + Orthophosphate (paerophilum) + L-Glutamate (paerophilum) + 2-(Formamido)-N1-(5'-phosphoribosyl)acetamidine (paerophilum) | cytoplasmic (paerophilum) | - | - | -
R01561__cytop_paerophilum: Adenosine + Orthophosphate <=> Adenine + alpha-D-Ribose 1-phosphate (paerophilum) | Adenosine (paerophilum) + Orthophosphate (paerophilum) <=> alpha-D-Ribose 1-phosphate (paerophilum) + Adenine (paerophilum) | cytoplasmic (paerophilum) | - | - | -
R04325__cytop_paerophilum: Tetrahydrofolate + 5'-Phosphoribosyl-N-formylglycinamide <=> 5'-Phosphoribosylglycinamide + 10-Formyltetrahydrofolate (paerophilum) | Tetrahydrofolate (paerophilum) + 5'-Phosphoribosyl-N-formylglycinamide (paerophilum) <=> 5'-Phosphoribosylglycinamide (paerophilum) + 10-Formyltetrahydrofolate (paerophilum) | cytoplasmic (paerophilum) | - | - | -
R10092__cytop_paerophilum: H2O + CO2 <=> H+ + HCO3- (paerophilum) | CO2 (paerophilum) + H2O (paerophilum) <=> HCO3- (paerophilum) + H+ (paerophilum) | cytoplasmic (paerophilum) | - | - | -
R00717__cytop_paerophilum: Glycolate + NAD+ <=> Glyoxylate + NADH + H+ (paerophilum) | Glycolate (paerophilum) + NAD+ (paerophilum) <=> Glyoxylate (paerophilum) + NADH (paerophilum) + H+ (paerophilum) | cytoplasmic (paerophilum) | - | - | -
R00342__cytop_paerophilum: NADH + Oxaloacetate + H+ <=> NAD+ + (S)-Malate (paerophilum) | Oxaloacetate (paerophilum) + NADH (paerophilum) + H+ (paerophilum) <=> (S)-Malate (paerophilum) + NAD+ (paerophilum) | cytoplasmic (paerophilum) | - | - | -
R01082__cytop_paerophilum: (S)-Malate <=> Fumarate + H2O (paerophilum) | Fumarate (paerophilum) + H2O (paerophilum) <=> (S)-Malate (paerophilum) | cytoplasmic (paerophilum) | - | - | -
R01333__cytop_paerophilum: Glycolaldehyde + NAD+ + H2O => Glycolate + NADH + H+ (paerophilum) | Glycolaldehyde (paerophilum) + NAD+ (paerophilum) + H2O (paerophilum) => Glycolate (paerophilum) + NADH (paerophilum) + H+ (paerophilum) | cytoplasmic (paerophilum) | - | - | -
R00310__cytop_paerophilum: Protoporphyrin + Fe2+ <=> Heme + 2 H+ (paerophilum) | Fe2+ (paerophilum) + Protoporphyrin (paerophilum) <=> Heme (paerophilum) + 2 H+ (paerophilum) | cytoplasmic (paerophilum) | - | - | -
R04426__cytop_paerophilum: (2R,3S)-3-Isopropylmalate + NAD+ <=> (2S)-2-Isopropyl-3-oxosuccinate + NADH + H+ (paerophilum) | (2R,3S)-3-Isopropylmalate (paerophilum) + NAD+ (paerophilum) <=> (2S)-2-Isopropyl-3-oxosuccinate (paerophilum) + NADH (paerophilum) + H+ (paerophilum) | cytoplasmic (paerophilum) | - | - | -
R01652__cytop_paerophilum: (2S)-2-Isopropyl-3-oxosuccinate => 4-Methyl-2-oxopentanoate + CO2 (paerophilum) | (2S)-2-Isopropyl-3-oxosuccinate (paerophilum) => 4-Methyl-2-oxopentanoate (paerophilum) + CO2 (paerophilum) | cytoplasmic (paerophilum) | - | - | -
R00102__cytop_paerophilum: H2O + NAD+ <=> ADP-ribose + H+ + Nicotinamide (paerophilum) | NAD+ (paerophilum) + H2O (paerophilum) <=> Nicotinamide (paerophilum) + ADP-ribose (paerophilum) + H+ (paerophilum) | cytoplasmic (paerophilum) | - | - | -
R01054__cytop_paerophilum: ADP-ribose + H2O <=> AMP + D-Ribose 5-phosphate (paerophilum) | ADP-ribose (paerophilum) + H2O (paerophilum) <=> D-Ribose 5-phosphate (paerophilum) + AMP (paerophilum) | cytoplasmic (paerophilum) | - | - | -
R01056__cytop_paerophilum: D-Ribulose 5-phosphate <=> D-Ribose 5-phosphate (paerophilum) | D-Ribulose 5-phosphate (paerophilum) <=> D-Ribose 5-phosphate (paerophilum) | cytoplasmic (paerophilum) | - | - | -
R10089__cytop_paerophilum: D-Ribose 5-phosphate + D-Glyceraldehyde 3-phosphate + L-Glutamine => Pyridoxal phosphate + L-Glutamate + 3 H2O + Orthophosphate (paerophilum) | D-Ribose 5-phosphate (paerophilum) + D-Glyceraldehyde 3-phosphate (paerophilum) + L-Glutamine (paerophilum) => Pyridoxal phosphate (paerophilum) + Orthophosphate (paerophilum) + L-Glutamate (paerophilum) + 3 H2O (paerophilum) | cytoplasmic (paerophilum) | - | - | -
R01049__cytop_paerophilum: ATP + D-Ribose 5-phosphate => AMP + 5-Phospho-alpha-D-ribose 1-diphosphate (paerophilum) | D-Ribose 5-phosphate (paerophilum) + ATP (paerophilum) => AMP (paerophilum) + 5-Phospho-alpha-D-ribose 1-diphosphate (paerophilum) | cytoplasmic (paerophilum) | - | - | -
R00966__cytop_paerophilum: Uracil + 5-Phospho-alpha-D-ribose 1-diphosphate => UMP + Diphosphate (paerophilum) | Uracil (paerophilum) + 5-Phospho-alpha-D-ribose 1-diphosphate (paerophilum) => Diphosphate (paerophilum) + UMP (paerophilum) | cytoplasmic (paerophilum) | - | - | -
R03660__cytop_paerophilum: ATP + H2O + tRNA(Phe) + L-Phenylalanine <=> Diphosphate + AMP + L-Phenylalanyl-tRNA(Phe) (paerophilum) | L-Phenylalanine (paerophilum) + ATP (paerophilum) + H2O (paerophilum) + tRNA(Phe) (paerophilum) <=> Diphosphate (paerophilum) + AMP (paerophilum) + L-Phenylalanyl-tRNA(Phe) (paerophilum) | cytoplasmic (paerophilum) | - | - | -
R00004__cytop_paerophilum: H2O + Diphosphate => 2 Orthophosphate (paerophilum) | Diphosphate (paerophilum) + H2O (paerophilum) => 2 Orthophosphate (paerophilum) | cytoplasmic (paerophilum) | - | - | -
R00963__cytop_paerophilum: UMP + H2O => Uridine + Orthophosphate (paerophilum) | UMP (paerophilum) + H2O (paerophilum) => Uridine (paerophilum) + Orthophosphate (paerophilum) | cytoplasmic (paerophilum) | - | - | -
R01071__cytop_paerophilum: 1-(5-Phospho-D-ribosyl)-ATP + Diphosphate => ATP + 5-Phospho-alpha-D-ribose 1-diphosphate (paerophilum) | ATP (paerophilum) + 5-Phospho-alpha-D-ribose 1-diphosphate (paerophilum) => 1-(5-Phospho-D-ribosyl)-ATP (paerophilum) + Diphosphate (paerophilum) | cytoplasmic (paerophilum) | - | - | -
R04035__cytop_paerophilum: 1-(5-Phospho-D-ribosyl)-ATP + H2O => Phosphoribosyl-AMP + Diphosphate (paerophilum) | 1-(5-Phospho-D-ribosyl)-ATP (paerophilum) + H2O (paerophilum) => Diphosphate (paerophilum) + Phosphoribosyl-AMP (paerophilum) | cytoplasmic (paerophilum) | - | - | -
R04037__cytop_paerophilum: Phosphoribosyl-AMP + H2O => 5-(5-Phospho-D-ribosylaminoformimino)-1-(5-phosphoribosyl)-imidazole-4-carboxamide (paerophilum) | H2O (paerophilum) + Phosphoribosyl-AMP (paerophilum) => 5-(5-Phospho-D-ribosylaminoformimino)-1-(5-phosphoribosyl)-imidazole-4-carboxamide (paerophilum) | cytoplasmic (paerophilum) | - | - | -
R04640__cytop_paerophilum: 5-(5-Phospho-D-ribosylaminoformimino)-1-(5-phosphoribosyl)-imidazole-4-carboxamide <=> N-(5'-Phospho-D-1'-ribulosylformimino)-5-amino-1-(5''-phospho-D-ribosyl)-4-imidazolecarboxamide (paerophilum) | 5-(5-Phospho-D-ribosylaminoformimino)-1-(5-phosphoribosyl)-imidazole-4-carboxamide (paerophilum) <=> N-(5'-Phospho-D-1'-ribulosylformimino)-5-amino-1-(5''-phospho-D-ribosyl)-4-imidazolecarboxamide (paerophilum) | cytoplasmic (paerophilum) | - | - | -
R12152__cytop_paerophilum: N-(5'-Phospho-D-1'-ribulosylformimino)-5-amino-1-(5''-phospho-D-ribosyl)-4-imidazolecarboxamide + Ammonia <=> 1-(5'-Phosphoribosyl)-5-amino-4-imidazolecarboxamide + D-erythro-1-(Imidazol-4-yl)glycerol 3-phosphate + H2O (paerophilum) | N-(5'-Phospho-D-1'-ribulosylformimino)-5-amino-1-(5''-phospho-D-ribosyl)-4-imidazolecarboxamide (paerophilum) + Ammonia (paerophilum) <=> D-erythro-1-(Imidazol-4-yl)glycerol 3-phosphate (paerophilum) + 1-(5'-Phosphoribosyl)-5-amino-4-imidazolecarboxamide (paerophilum) + H2O (paerophilum) | cytoplasmic (paerophilum) | - | - | -
R03457__cytop_paerophilum: D-erythro-1-(Imidazol-4-yl)glycerol 3-phosphate => H2O + 3-(Imidazol-4-yl)-2-oxopropyl phosphate (paerophilum) | D-erythro-1-(Imidazol-4-yl)glycerol 3-phosphate (paerophilum) => 3-(Imidazol-4-yl)-2-oxopropyl phosphate (paerophilum) + H2O (paerophilum) | cytoplasmic (paerophilum) | - | - | -
R06863__cytop_paerophilum: Sedoheptulose 7-phosphate + Thiamin diphosphate <=> alpha,beta-Dihydroxyethyl-TPP + D-Ribose 5-phosphate (paerophilum) | Sedoheptulose 7-phosphate (paerophilum) + Thiamin diphosphate (paerophilum) <=> D-Ribose 5-phosphate (paerophilum) + alpha,beta-Dihydroxyethyl-TPP (paerophilum) | cytoplasmic (paerophilum) | - | - | -
R06861__cytop_paerophilum: D-Xylulose 5-phosphate + Thiamin diphosphate <=> alpha,beta-Dihydroxyethyl-TPP + D-Glyceraldehyde 3-phosphate (paerophilum) | D-Xylulose 5-phosphate (paerophilum) + Thiamin diphosphate (paerophilum) <=> D-Glyceraldehyde 3-phosphate (paerophilum) + alpha,beta-Dihydroxyethyl-TPP (paerophilum) | cytoplasmic (paerophilum) | - | - | -
R02722__cytop_paerophilum: L-Tryptophan + D-Glyceraldehyde 3-phosphate + H2O => L-Serine + Indoleglycerol phosphate (paerophilum) | D-Glyceraldehyde 3-phosphate (paerophilum) + L-Tryptophan (paerophilum) + H2O (paerophilum) => L-Serine (paerophilum) + Indoleglycerol phosphate (paerophilum) | cytoplasmic (paerophilum) | - | - | -
R02340__cytop_paerophilum: Indoleglycerol phosphate <=> Indole + D-Glyceraldehyde 3-phosphate (paerophilum) | Indoleglycerol phosphate (paerophilum) <=> D-Glyceraldehyde 3-phosphate (paerophilum) + Indole (paerophilum) | cytoplasmic (paerophilum) | - | - | -
R01068__cytop_paerophilum: D-Fructose 1,6-bisphosphate <=> Glycerone phosphate + D-Glyceraldehyde 3-phosphate (paerophilum) | D-Fructose 1,6-bisphosphate (paerophilum) <=> D-Glyceraldehyde 3-phosphate (paerophilum) + Glycerone phosphate (paerophilum) | cytoplasmic (paerophilum) | - | - | -
R01070__cytop_paerophilum: Glycerone phosphate + D-Glyceraldehyde 3-phosphate <=> beta-D-Fructose 1,6-bisphosphate (paerophilum) | D-Glyceraldehyde 3-phosphate (paerophilum) + Glycerone phosphate (paerophilum) <=> beta-D-Fructose 1,6-bisphosphate (paerophilum) | cytoplasmic (paerophilum) | - | - | -
R04780__cytop_paerophilum: beta-D-Fructose 1,6-bisphosphate + H2O => beta-D-Fructose 6-phosphate + Orthophosphate (paerophilum) | H2O (paerophilum) + beta-D-Fructose 1,6-bisphosphate (paerophilum) => Orthophosphate (paerophilum) + beta-D-Fructose 6-phosphate (paerophilum) | cytoplasmic (paerophilum) | - | - | -
R03321__cytop_paerophilum: beta-D-Fructose 6-phosphate <=> beta-D-Glucose 6-phosphate (paerophilum) | beta-D-Fructose 6-phosphate (paerophilum) <=> beta-D-Glucose 6-phosphate (paerophilum) | cytoplasmic (paerophilum) | - | - | -
R02739__cytop_paerophilum: beta-D-Glucose 6-phosphate <=> alpha-D-Glucose 6-phosphate (paerophilum) | beta-D-Glucose 6-phosphate (paerophilum) <=> alpha-D-Glucose 6-phosphate (paerophilum) | cytoplasmic (paerophilum) | - | - | -
R00959__cytop_paerophilum: alpha-D-Glucose 6-phosphate <=> D-Glucose 1-phosphate (paerophilum) | alpha-D-Glucose 6-phosphate (paerophilum) <=> D-Glucose 1-phosphate (paerophilum) | cytoplasmic (paerophilum) | - | - | -
R00948__cytop_paerophilum: ATP + D-Glucose 1-phosphate => Diphosphate + ADP-glucose (paerophilum) | D-Glucose 1-phosphate (paerophilum) + ATP (paerophilum) => Diphosphate (paerophilum) + ADP-glucose (paerophilum) | cytoplasmic (paerophilum) | - | - | -
R02421__cytop_paerophilum: 3 ADP-glucose <=> 3 ADP + Amylose (paerophilum) | 3 ADP-glucose (paerophilum) <=> Amylose (paerophilum) + 3 ADP (paerophilum) | cytoplasmic (paerophilum) | - | - | -
R08946__cytop_paerophilum: ADP-glucose + D-Glucose <=> alpha,alpha-Trehalose + ADP (paerophilum) | D-Glucose (paerophilum) + ADP-glucose (paerophilum) <=> ADP (paerophilum) + alpha,alpha-Trehalose (paerophilum) | cytoplasmic (paerophilum) | - | - | -
R11306__cytop_paerophilum: UDP-glucose + D-Glucose <=> alpha,alpha-Trehalose + UDP (paerophilum) | D-Glucose (paerophilum) + UDP-glucose (paerophilum) <=> UDP (paerophilum) + alpha,alpha-Trehalose (paerophilum) | cytoplasmic (paerophilum) | - | - | -
R02737__cytop_paerophilum: UDP-glucose + alpha-D-Glucose 6-phosphate <=> UDP + alpha,alpha'-Trehalose 6-phosphate (paerophilum) | alpha-D-Glucose 6-phosphate (paerophilum) + UDP-glucose (paerophilum) <=> UDP (paerophilum) + alpha,alpha'-Trehalose 6-phosphate (paerophilum) | cytoplasmic (paerophilum) | - | - | -
R00836__cytop_paerophilum: UDP-glucose + D-Glucose 6-phosphate <=> UDP + alpha,alpha'-Trehalose 6-phosphate (paerophilum) | D-Glucose 6-phosphate (paerophilum) + UDP-glucose (paerophilum) <=> UDP (paerophilum) + alpha,alpha'-Trehalose 6-phosphate (paerophilum) | cytoplasmic (paerophilum) | - | - | -
R02778__cytop_paerophilum: alpha,alpha'-Trehalose 6-phosphate + H2O => alpha,alpha-Trehalose + Orthophosphate (paerophilum) | alpha,alpha'-Trehalose 6-phosphate (paerophilum) + H2O (paerophilum) => alpha,alpha-Trehalose (paerophilum) + Orthophosphate (paerophilum) | cytoplasmic (paerophilum) | - | - | -
R00806__cytop_paerophilum: UDP-glucose + D-Fructose <=> UDP + Sucrose (paerophilum) | D-Fructose (paerophilum) + UDP-glucose (paerophilum) <=> UDP (paerophilum) + Sucrose (paerophilum) | cytoplasmic (paerophilum) | - | - | -
R00801__cytop_paerophilum: Sucrose + H2O => D-Fructose + D-Glucose (paerophilum) | H2O (paerophilum) + Sucrose (paerophilum) => D-Glucose (paerophilum) + D-Fructose (paerophilum) | cytoplasmic (paerophilum) | - | - | -
R00760__cytop_paerophilum: ATP + D-Fructose <=> ADP + D-Fructose 6-phosphate (paerophilum) | D-Fructose (paerophilum) + ATP (paerophilum) <=> ADP (paerophilum) + D-Fructose 6-phosphate (paerophilum) | cytoplasmic (paerophilum) | - | - | -
R00772__cytop_paerophilum: D-Mannose 6-phosphate <=> D-Fructose 6-phosphate (paerophilum) | D-Mannose 6-phosphate (paerophilum) <=> D-Fructose 6-phosphate (paerophilum) | cytoplasmic (paerophilum) | - | - | -
R00771__cytop_paerophilum: D-Glucose 6-phosphate <=> D-Fructose 6-phosphate (paerophilum) | D-Glucose 6-phosphate (paerophilum) <=> D-Fructose 6-phosphate (paerophilum) | cytoplasmic (paerophilum) | - | - | -
R08575__cytop_paerophilum: Sedoheptulose 7-phosphate + D-Glyceraldehyde 3-phosphate <=> D-Erythrose 4-phosphate + D-Fructose 6-phosphate (paerophilum) | D-Glyceraldehyde 3-phosphate (paerophilum) + Sedoheptulose 7-phosphate (paerophilum) <=> D-Erythrose 4-phosphate (paerophilum) + D-Fructose 6-phosphate (paerophilum) | cytoplasmic (paerophilum) | - | - | -
R01830__cytop_paerophilum: beta-D-Fructose 6-phosphate + D-Glyceraldehyde 3-phosphate <=> D-Erythrose 4-phosphate + D-Xylulose 5-phosphate (paerophilum) | D-Glyceraldehyde 3-phosphate (paerophilum) + beta-D-Fructose 6-phosphate (paerophilum) <=> D-Erythrose 4-phosphate (paerophilum) + D-Xylulose 5-phosphate (paerophilum) | cytoplasmic (paerophilum) | - | - | -
R01826__cytop_paerophilum: Phosphoenolpyruvate + D-Erythrose 4-phosphate + H2O => 2-Dehydro-3-deoxy-D-arabino-heptonate 7-phosphate + Orthophosphate (paerophilum) | D-Erythrose 4-phosphate (paerophilum) + Phosphoenolpyruvate (paerophilum) + H2O (paerophilum) => 2-Dehydro-3-deoxy-D-arabino-heptonate 7-phosphate (paerophilum) + Orthophosphate (paerophilum) | cytoplasmic (paerophilum) | - | - | -
R03083__cytop_paerophilum: 2-Dehydro-3-deoxy-D-arabino-heptonate 7-phosphate => 3-Dehydroquinate + Orthophosphate (paerophilum) | 2-Dehydro-3-deoxy-D-arabino-heptonate 7-phosphate (paerophilum) => 3-Dehydroquinate (paerophilum) + Orthophosphate (paerophilum) | cytoplasmic (paerophilum) | - | - | -
R03084__cytop_paerophilum: 3-Dehydroquinate => 3-Dehydroshikimate + H2O (paerophilum) | 3-Dehydroquinate (paerophilum) => 3-Dehydroshikimate (paerophilum) + H2O (paerophilum) | cytoplasmic (paerophilum) | - | - | -
R01827__cytop_paerophilum: D-Erythrose 4-phosphate + beta-D-Fructose 6-phosphate <=> Sedoheptulose 7-phosphate + D-Glyceraldehyde 3-phosphate (paerophilum) | D-Erythrose 4-phosphate (paerophilum) + beta-D-Fructose 6-phosphate (paerophilum) <=> D-Glyceraldehyde 3-phosphate (paerophilum) + Sedoheptulose 7-phosphate (paerophilum) | cytoplasmic (paerophilum) | - | - | -
R05636__cytop_paerophilum: Pyruvate + D-Glyceraldehyde 3-phosphate <=> 1-Deoxy-D-xylulose 5-phosphate + CO2 (paerophilum) | D-Glyceraldehyde 3-phosphate (paerophilum) + Pyruvate (paerophilum) <=> CO2 (paerophilum) + 1-Deoxy-D-xylulose 5-phosphate (paerophilum) | cytoplasmic (paerophilum) | - | - | -
R01015__cytop_paerophilum: D-Glyceraldehyde 3-phosphate <=> Glycerone phosphate (paerophilum) | D-Glyceraldehyde 3-phosphate (paerophilum) <=> Glycerone phosphate (paerophilum) | cytoplasmic (paerophilum) | - | - | -
R02568__cytop_paerophilum: D-Fructose 1-phosphate <=> Glycerone phosphate + D-Glyceraldehyde (paerophilum) | D-Fructose 1-phosphate (paerophilum) <=> D-Glyceraldehyde (paerophilum) + Glycerone phosphate (paerophilum) | cytoplasmic (paerophilum) | - | - | -
R09769__cytop_paerophilum: Sedoheptulose 7-phosphate <=> D-glycero-alpha-D-manno-Heptose 7-phosphate (paerophilum) | Sedoheptulose 7-phosphate (paerophilum) <=> D-glycero-alpha-D-manno-Heptose 7-phosphate (paerophilum) | cytoplasmic (paerophilum) | - | - | -
R09770__cytop_paerophilum: D-glycero-alpha-D-manno-Heptose 7-phosphate + ATP => D-glycero-alpha-D-manno-Heptose 1,7-bisphosphate + ADP (paerophilum) | ATP (paerophilum) + D-glycero-alpha-D-manno-Heptose 7-phosphate (paerophilum) => ADP (paerophilum) + D-glycero-alpha-D-manno-Heptose 1,7-bisphosphate (paerophilum) | cytoplasmic (paerophilum) | - | - | -
R01529__cytop_paerophilum: D-Xylulose 5-phosphate <=> D-Ribulose 5-phosphate (paerophilum) | D-Xylulose 5-phosphate (paerophilum) <=> D-Ribulose 5-phosphate (paerophilum) | cytoplasmic (paerophilum) | - | - | -
R05338__cytop_paerophilum: D-Ribulose 5-phosphate + Formaldehyde <=> D-arabino-Hex-3-ulose 6-phosphate (paerophilum) | D-Ribulose 5-phosphate (paerophilum) + Formaldehyde (paerophilum) <=> D-arabino-Hex-3-ulose 6-phosphate (paerophilum) | cytoplasmic (paerophilum) | - | - | -
R09780__cytop_paerophilum: D-arabino-Hex-3-ulose 6-phosphate <=> beta-D-Fructose 6-phosphate (paerophilum) | D-arabino-Hex-3-ulose 6-phosphate (paerophilum) <=> beta-D-Fructose 6-phosphate (paerophilum) | cytoplasmic (paerophilum) | - | - | -
R01819__cytop_paerophilum: D-Mannose 6-phosphate <=> beta-D-Fructose 6-phosphate (paerophilum) | D-Mannose 6-phosphate (paerophilum) <=> beta-D-Fructose 6-phosphate (paerophilum) | cytoplasmic (paerophilum) | - | - | -
R02740__cytop_paerophilum: beta-D-Fructose 6-phosphate <=> alpha-D-Glucose 6-phosphate (paerophilum) | beta-D-Fructose 6-phosphate (paerophilum) <=> alpha-D-Glucose 6-phosphate (paerophilum) | cytoplasmic (paerophilum) | - | - | -
R01786__cytop_paerophilum: ATP + alpha-D-Glucose <=> ADP + alpha-D-Glucose 6-phosphate (paerophilum) | alpha-D-Glucose (paerophilum) + ATP (paerophilum) <=> ADP (paerophilum) + alpha-D-Glucose 6-phosphate (paerophilum) | cytoplasmic (paerophilum) | - | - | -
R07281__cytop_paerophilum: D-Ribulose 5-phosphate => L-3,4-Dihydroxybutan-2-one 4-phosphate + Formate (paerophilum) | D-Ribulose 5-phosphate (paerophilum) => L-3,4-Dihydroxybutan-2-one 4-phosphate (paerophilum) + Formate (paerophilum) | cytoplasmic (paerophilum) | - | - | -
R11634__cytop_paerophilum: ATP + Formate <=> dATP + CO2 + H2O (paerophilum) | ATP (paerophilum) + Formate (paerophilum) <=> CO2 (paerophilum) + dATP (paerophilum) + H2O (paerophilum) | cytoplasmic (paerophilum) | - | - | -
R01137__cytop_paerophilum: ATP + dADP <=> ADP + dATP (paerophilum) | dADP (paerophilum) + ATP (paerophilum) <=> ADP (paerophilum) + dATP (paerophilum) | cytoplasmic (paerophilum) | - | - | -
R01138__cytop_paerophilum: dATP + Pyruvate <=> dADP + Phosphoenolpyruvate (paerophilum) | dATP (paerophilum) + Pyruvate (paerophilum) <=> dADP (paerophilum) + Phosphoenolpyruvate (paerophilum) | cytoplasmic (paerophilum) | - | - | -
R01547__cytop_paerophilum: ATP + dAMP <=> ADP + dADP (paerophilum) | dAMP (paerophilum) + ATP (paerophilum) <=> ADP (paerophilum) + dADP (paerophilum) | cytoplasmic (paerophilum) | - | - | -
R02017__cytop_paerophilum: dADP + Thioredoxin disulfide + H2O => Thioredoxin + ADP (paerophilum) | dADP (paerophilum) + Thioredoxin disulfide (paerophilum) + H2O (paerophilum) => ADP (paerophilum) + Thioredoxin (paerophilum) | cytoplasmic (paerophilum) | - | - | -
R00659__cytop_paerophilum: UDP + Phosphoenolpyruvate => Pyruvate + UTP (paerophilum) | UDP (paerophilum) + Phosphoenolpyruvate (paerophilum) => UTP (paerophilum) + Pyruvate (paerophilum) | cytoplasmic (paerophilum) | - | - | -
R00199__cytop_paerophilum: ATP + Pyruvate + H2O => AMP + Phosphoenolpyruvate + Orthophosphate (paerophilum) | ATP (paerophilum) + H2O (paerophilum) + Pyruvate (paerophilum) => Phosphoenolpyruvate (paerophilum) + AMP (paerophilum) + Orthophosphate (paerophilum) | cytoplasmic (paerophilum) | - | - | -
R00430__cytop_paerophilum: GTP + Pyruvate <=> GDP + Phosphoenolpyruvate (paerophilum) | GTP (paerophilum) + Pyruvate (paerophilum) <=> Phosphoenolpyruvate (paerophilum) + GDP (paerophilum) | cytoplasmic (paerophilum) | - | - | -
R00572__cytop_paerophilum: Phosphoenolpyruvate + CDP => Pyruvate + CTP (paerophilum) | Phosphoenolpyruvate (paerophilum) + CDP (paerophilum) => CTP (paerophilum) + Pyruvate (paerophilum) | cytoplasmic (paerophilum) | - | - | -
R00570__cytop_paerophilum: ADP + CTP => ATP + CDP (paerophilum) | CTP (paerophilum) + ADP (paerophilum) => ATP (paerophilum) + CDP (paerophilum) | cytoplasmic (paerophilum) | - | - | -
R00568__cytop_paerophilum: CTP + H2O => UTP + Ammonia (paerophilum) | CTP (paerophilum) + H2O (paerophilum) => UTP (paerophilum) + Ammonia (paerophilum) | cytoplasmic (paerophilum) | - | - | -
R00671__cytop_paerophilum: L-Ornithine <=> L-Proline + Ammonia (paerophilum) | L-Ornithine (paerophilum) <=> Ammonia (paerophilum) + L-Proline (paerophilum) | cytoplasmic (paerophilum) | - | - | -
R00483__cytop_paerophilum: ATP + L-Aspartate + Ammonia => AMP + Diphosphate + L-Asparagine (paerophilum) | L-Aspartate (paerophilum) + Ammonia (paerophilum) + ATP (paerophilum) => Diphosphate (paerophilum) + L-Asparagine (paerophilum) + AMP (paerophilum) | cytoplasmic (paerophilum) | - | - | -
R00485__cytop_paerophilum: L-Asparagine + H2O => L-Aspartate + Ammonia (paerophilum) | L-Asparagine (paerophilum) + H2O (paerophilum) => L-Aspartate (paerophilum) + Ammonia (paerophilum) | cytoplasmic (paerophilum) | - | - | -
R00481__cytop_paerophilum: L-Aspartate + Oxygen => Iminoaspartate + Hydrogen peroxide (paerophilum) | Oxygen (paerophilum) + L-Aspartate (paerophilum) => Iminoaspartate (paerophilum) + Hydrogen peroxide (paerophilum) | cytoplasmic (paerophilum) | - | - | -
R00489__cytop_paerophilum: L-Aspartate => beta-Alanine + CO2 (paerophilum) | L-Aspartate (paerophilum) => beta-Alanine (paerophilum) + CO2 (paerophilum) | cytoplasmic (paerophilum) | - | - | -
R10821__cytop_paerophilum: ATP + (R)-Pantoate + beta-Alanine => ADP + Orthophosphate + Pantothenate (paerophilum) | beta-Alanine (paerophilum) + (R)-Pantoate (paerophilum) + ATP (paerophilum) => ADP (paerophilum) + Pantothenate (paerophilum) + Orthophosphate (paerophilum) | cytoplasmic (paerophilum) | - | - | -
R03018__cytop_paerophilum: ATP + Pantothenate <=> ADP + D-4'-Phosphopantothenate (paerophilum) | Pantothenate (paerophilum) + ATP (paerophilum) <=> ADP (paerophilum) + D-4'-Phosphopantothenate (paerophilum) | cytoplasmic (paerophilum) | - | - | -
R02473__cytop_paerophilum: ATP + (R)-Pantoate + beta-Alanine => AMP + Diphosphate + Pantothenate (paerophilum) | beta-Alanine (paerophilum) + (R)-Pantoate (paerophilum) + ATP (paerophilum) => Diphosphate (paerophilum) + Pantothenate (paerophilum) + AMP (paerophilum) | cytoplasmic (paerophilum) | - | - | -
R00578__cytop_paerophilum: ATP + L-Aspartate + L-Glutamine + H2O => AMP + Diphosphate + L-Asparagine + L-Glutamate (paerophilum) | L-Glutamine (paerophilum) + L-Aspartate (paerophilum) + ATP (paerophilum) + H2O (paerophilum) => Diphosphate (paerophilum) + L-Asparagine (paerophilum) + AMP (paerophilum) + L-Glutamate (paerophilum) | cytoplasmic (paerophilum) | - | - | -
R00480__cytop_paerophilum: ATP + L-Aspartate <=> ADP + 4-Phospho-L-aspartate (paerophilum) | L-Aspartate (paerophilum) + ATP (paerophilum) <=> ADP (paerophilum) + 4-Phospho-L-aspartate (paerophilum) | cytoplasmic (paerophilum) | - | - | -
R00006__cytop_paerophilum: 2-Acetolactate + CO2 <=> 2 Pyruvate (paerophilum) | 2-Acetolactate (paerophilum) + CO2 (paerophilum) <=> 2 Pyruvate (paerophilum) | cytoplasmic (paerophilum) | - | - | -
R00585__cytop_paerophilum: L-Serine + Pyruvate <=> Hydroxypyruvate + L-Alanine (paerophilum) | L-Serine (paerophilum) + Pyruvate (paerophilum) <=> L-Alanine (paerophilum) + Hydroxypyruvate (paerophilum) | cytoplasmic (paerophilum) | - | - | -
R01393__cytop_paerophilum: Hydroxypyruvate <=> Glycolaldehyde + CO2 (paerophilum) | Hydroxypyruvate (paerophilum) <=> CO2 (paerophilum) + Glycolaldehyde (paerophilum) | cytoplasmic (paerophilum) | - | - | -
R00409__cytop_paerophilum: (2S,3R)-3-Hydroxybutane-1,2,3-tricarboxylate <=> Pyruvate + Succinate (paerophilum) | (2S,3R)-3-Hydroxybutane-1,2,3-tricarboxylate (paerophilum) <=> Succinate (paerophilum) + Pyruvate (paerophilum) | cytoplasmic (paerophilum) | - | - | -
R00226__cytop_paerophilum: 2 Pyruvate => CO2 + (S)-2-Acetolactate (paerophilum) | 2 Pyruvate (paerophilum) => (S)-2-Acetolactate (paerophilum) + CO2 (paerophilum) | cytoplasmic (paerophilum) | - | - | -
R04672__cytop_paerophilum: (S)-2-Acetolactate + Thiamin diphosphate <=> 2-(alpha-Hydroxyethyl)thiamine diphosphate + Pyruvate (paerophilum) | (S)-2-Acetolactate (paerophilum) + Thiamin diphosphate (paerophilum) <=> 2-(alpha-Hydroxyethyl)thiamine diphosphate (paerophilum) + Pyruvate (paerophilum) | cytoplasmic (paerophilum) | - | - | -
R00014__cytop_paerophilum: Pyruvate + Thiamin diphosphate => 2-(alpha-Hydroxyethyl)thiamine diphosphate + CO2 (paerophilum) | 2-(alpha-Hydroxyethyl)thiamine diphosphate (paerophilum) + CO2 (paerophilum) => Thiamin diphosphate (paerophilum) + Pyruvate (paerophilum) | cytoplasmic (paerophilum) | - | - | -
R00200__cytop_paerophilum: ATP + Pyruvate => ADP + Phosphoenolpyruvate (paerophilum) | ATP (paerophilum) + Pyruvate (paerophilum) => ADP (paerophilum) + Phosphoenolpyruvate (paerophilum) | cytoplasmic (paerophilum) | - | - | -
R03050__cytop_paerophilum: 2-Acetolactate + Thiamin diphosphate <=> 2-(alpha-Hydroxyethyl)thiamine diphosphate + Pyruvate (paerophilum) | 2-Acetolactate (paerophilum) + Thiamin diphosphate (paerophilum) <=> 2-(alpha-Hydroxyethyl)thiamine diphosphate (paerophilum) + Pyruvate (paerophilum) | cytoplasmic (paerophilum) | - | - | -
R02164__cytop_paerophilum: Succinate + Ubiquinone <=> Ubiquinol + Fumarate (paerophilum) | Succinate (paerophilum) + Ubiquinone (paerophilum) <=> Ubiquinol (paerophilum) + Fumarate (paerophilum) | cytoplasmic (paerophilum) | - | - | -
R02887__cytop_paerophilum: H2O + Cellodextrin <=> D-Glucose + Cellobiose (paerophilum) | H2O (paerophilum) + Cellodextrin (paerophilum) <=> D-Glucose (paerophilum) + Cellobiose (paerophilum) | cytoplasmic (paerophilum) | - | - | -
R00306__cytop_paerophilum: Cellobiose + H2O => 2 D-Glucose (paerophilum) | Cellobiose (paerophilum) + H2O (paerophilum) => 2 D-Glucose (paerophilum) | cytoplasmic (paerophilum) | - | - | -
R00299__cytop_paerophilum: ATP + D-Glucose => ADP + D-Glucose 6-phosphate (paerophilum) | D-Glucose (paerophilum) + ATP (paerophilum) => ADP (paerophilum) + D-Glucose 6-phosphate (paerophilum) | cytoplasmic (paerophilum) | - | - | -
R08639__cytop_paerophilum: D-Glucose 6-phosphate <=> D-Glucose 1-phosphate (paerophilum) | D-Glucose 6-phosphate (paerophilum) <=> D-Glucose 1-phosphate (paerophilum) | cytoplasmic (paerophilum) | - | - | -